Ubiquinone and other terpenoid-quinone biosynthesis in Corynebacterium freiburgense DSM 45254
Subsystem of 1121360.3 (emmamglass/ProbioticsAndWomensHealth), a genome-scale metabolic model of Corynebacterium freiburgense DSM 45254. It holds 21 reactions and 22 genes.
The model file names no subsystems; reactions are grouped by the subsystem or pathway that their identifiers have in BiGG, VMH, KEGG or MetaCyc, so a group may be only a fragment of its pathway.
The model names genes by KEGG entries, such as cted:CTEST_01785. These are probably homologs, not this organism's own genes.

reaction | equation | compartment | EC | gene rule | PMID
(1R,6R)-6-hydroxy-2-succinylcyclohexa-2,4-diene-1-carboxylate hydrolyase (2-succinylbenzoate-forming) | SHCHC -> Succinylbenzoate + H2O | cytosol | 4.2.1.113 | cted:CTEST_01785 | -
O-Succinylbenzoate:CoA ligase (AMP-forming) | Succinylbenzoate + ATP + CoA -> Succinylbenzoyl-CoA + PPi + AMP + H+ | cytosol | 6.2.1.26 | cgx:SB89_02480 | -
Naphthoate Synthase | Succinylbenzoyl-CoA + H+ <-> H2O + 1,4-Dihydroxy-2-naphthoyl-CoA | cytosol | 4.1.3.36 | cmv:CMUST_01780 | -
1,4-dihydroxy-2-naphthoyl-CoA hydrolase | 1,4-Dihydroxy-2-naphthoyl-CoA + H2O -> CoA + H+ + 1-4-Dihydroxy-2-naphthoate | cytosol | 3.1.2.28 | camg:CAMM_06600 or ppi:YSA_08824 | -
rxn04673 | 1-4-Dihydroxy-2-naphthoate + Phytyl diphosphate -> Demethylphylloquinone + CO2 + PPi + 2 H+ | cytosol | 2.5.1.- | cdx:CDES_02435 | -
rxn04674 | S-Adenosyl-L-methionine + Demethylphylloquinone -> Vitamin K1 + S-Adenosyl-homocysteine + H+ | cytosol | 2.1.1.163 | cef:CE0481 or amq:AMETH_0480 | -
R08774 | 2-Polyprenyl-6-methoxy-1,4-benzoquinone + S-Adenosyl-L-methionine <-> 2-Polyprenyl-3-methyl-6-methoxy-1,4-benzoquinone + S-Adenosyl-homocysteine + H+ | cytosol | 2.1.1.201 | cef:CE0481 or amq:AMETH_0480 | -
S-Adenosyl-L-Methione:Demethylmenaquinone Methyltransferase | S-Adenosyl-L-methionine + 2dmmq7 <-> S-Adenosyl-homocysteine + H+ + mql7 | cytosol | 2.1.1.163 | cef:CE0481 or amq:AMETH_0480 | -
S-adenosyl-L-methione:demethylmenaquinol methyltransferase | Demethylmenaquinol + S-Adenosyl-L-methionine <-> S-Adenosyl-homocysteine + H+ + Menaquinol | cytosol | 2.1.1.163 | cef:CE0481 or amq:AMETH_0480 | -
R05614 | 2-Octaprenyl-3-methyl-5-hydroxy-6-methoxy-1,4-benzoquinone + S-Adenosyl-L-methionine <-> Ubiquinone-8 + S-Adenosyl-homocysteine + 3 H+ | cytosol | 2.1.1.64 | rot:FIV09_05275 or dih:G7047_00325 or mthe:MSTHC_2540 | -
S-Adenosyl-L-Methionine:3-(All-Trans-Octaprenyl)Benzene-1,2-Diol 2-O-Methyltransferase | 2-Octaprenyl-6-hydroxyphenol + S-Adenosyl-L-methionine <-> 2-Octaprenyl-6-methoxyphenol + S-Adenosyl-homocysteine + H+ | cytosol | 2.1.1.222 | rot:FIV09_05275 or dih:G7047_00325 or mthe:MSTHC_2540 | -
S-Adenosyl-L-Methionine:3-Polyprenylcatechol 1-O-Methyltransferase; | 3-Polyprenylcatechol + S-Adenosyl-L-methionine <-> 2-Polyprenyl-6-methoxyphenol + S-Adenosyl-homocysteine + H+ | cytosol | 2.1.1.-, 2.1.1.222 | rot:FIV09_05275 or dih:G7047_00325 or mthe:MSTHC_2540 | -
R08781 | 2-Polyprenyl-3-methyl-5-hydroxy-6-methoxy-1,4-benzoquinone + S-Adenosyl-L-methionine <-> S-Adenosyl-homocysteine + Q | cytosol | 2.1.1.114, 2.1.1.64 | rot:FIV09_05275 or dih:G7047_00325 or mthe:MSTHC_2540 | -
Nadh:Menaquinone Oxidoreductase | mql7 + NADH + H+ <-> Menaquinol + NAD | cytosol | 1.6.5.2 | sbe:RAAC3_TM7C01G0130 or emg:BBD33_11400 | -
Menf | Chorismate <-> Isochorismate | cytosol | 5.4.4.2, 5.4.99.6 | chm:B842_05815 | -
Sephchc Synthase | 2-Oxoglutarate + H+ + Isochorismate -> 2-Succinyl-5-enolpyruvyl-6-hydroxy-3-cyclohexene-1-carboxylate + CO2 | cytosol | 2.2.1.9 | cvt:B843_02025 | -
Tyrosine Transaminase | L-Tyrosine + 2-Oxoglutarate <-> p-hydroxyphenylpyruvate + L-Glutamate | cytosol | 2.6.1.1, 2.6.1.5, 2.6.1.57 | mdv:C5Q96_00430 or cmv:CMUST_00675 or cdx:CDES_09480 or cef:CE2136 or pdl:Pyrde_0918 | -
rxn03397_c | 2-Octaprenyl-6-methoxy-1,4-benzoquinone + S-Adenosyl-L-methionine -> 2-Octaprenyl-3-methyl-6-methoxy-1,4-benzoquinone + S-Adenosyl-homocysteine + H+ | cytosol | 2.1.1.201 | cef:CE0481 or amq:AMETH_0480 | -
R07501 | 2-Methyl-6-phytylquinol + S-Adenosyl-L-methionine -> 2,3-Dimethyl-5-phytylquinol + S-Adenosyl-homocysteine + H+ | cytosol | 2.1.1.-, 2.1.1.295 | mez:Mtc_1963 | -
All-Trans-Octaprenyl-Diphosphate:4-Hydroxybenzoate 3-Octaprenyltransferase | 4-Hydroxybenzoate + Farnesylfarnesylgeraniol -> 3-Octaprenyl-4-hydroxybenzoate + PPi + H+ | cytosol | 2.5.1.-, 2.5.1.39 | kyr:CVV65_10680 | -
Polyisopentenylpyrolinate:4-hydroxybenzoate nonaprenyltransferase | Polyprenyl diphosphate + 4-Hydroxybenzoate <-> 4-Hydroxy-3-polyprenylbenzoate + PPi + H+ | cytosol | 2.5.1.-, 2.5.1.39 | kyr:CVV65_10680 | -